Generated by homology with MetaCyc database (JunGeng/Microbiota-D3): photosynthetic 3-hydroxybutanoate biosynthesis (engineered)
Organism: Mitsuokella multacida DSM 20544
3 reactions and 4 genes.

- 2-phospho-D-glycerate <=> 3-phospho-D-glycerate in the system. 2,3-bisphosphoglycerate-independent phosphoglycerate mutase;2,3-bisphosphoglycerate-dependent phosphoglycerate mutase;cofactor-independent phosphoglycerate mutase (EC 5.4.2.12), encoded by MITSMUL_RS00275 or gpmI.
- 2-phospho-D-glycerate <=> phosphoenolpyruvate + H2O in the system. enolase;phosphoglycerate enolase;phosphopyruvate hydratase (EC 4.2.1.11), encoded by eno.
- ADP + phosphoenolpyruvate + H+ => ATP + pyruvate in the system. pyruvate kinase (EC 2.7.1.40), encoded by pyk.